One subsystem of AGORA 1.03 Geobacillus stearothermophilus ATCC 7953, a genome-scale metabolic model of Geobacillus stearothermophilus ATCC 7953: 9 reactions and 10 genes.

reaction | equation | compartment | EC | gene rule | PMID
Erythrose 4-phosphate dehydrogenase | D-Erythrose 4-phosphate + H2O + NAD+ <-> 4-Phospho-D-erythronate + 2 H+ + NADH | cytosol | 1.2.1.72 | g.241233.CDS.1609 | -
Pyridoxine biosynthesis glutamine amidotransferase | Glyceraldehyde 3-phosphate + L-glutamine + D-ribulose 5-phosphate(2-) -> L-glutamate(1-) + 3 H2O + H+ + phosphate + Pyridoxal 5-phosphate | cytosol | - | g.241233.CDS.517 or g.241233.CDS.351 | -
O-Phospho-4-hydroxy-L-threonine:2-oxoglutarate aminotransferase | L-glutamate(1-) + 2-Oxo-3-hydroxy-4-phosphobutanoate <-> 2-Oxoglutarate + O-Phospho-4-hydroxy-L-threonine | cytosol | 2.6.1.52 | g.241233.CDS.438 | -
4-Hydroxy-L-threonine synthase | H2O + O-Phospho-4-hydroxy-L-threonine -> 4-Hydroxy-L-threonine + phosphate | cytosol | 4.2.3, 4.2.3.1 | g.241233.CDS.771 or g.241233.CDS.2697 | -
Pyridoxamine Kinase | ATP + Pyridoxamine -> ADP + H+ + Pyridoxamine 5-phosphate | cytosol | 2.7.1.35 | g.241233.CDS.2472 | -
Pyridoxamine 5-Phosphate Oxidase | H2O + O2 + Pyridoxamine 5-phosphate -> Hydrogen peroxide + Ammonium + Pyridoxal 5-phosphate | cytosol | - | g.241233.CDS.880 or g.241233.CDS.607 or g.241233.CDS.92 | -
Pyridoxal Kinase | ATP + Pyridoxal -> ADP + H+ + Pyridoxal 5-phosphate | cytosol | 2.7.1.35 | g.241233.CDS.2472 | -
Pyridoxine Kinase | ATP + Pyridoxine -> ADP + H+ + Pyridoxine 5-phosphate | cytosol | 2.7.1.35 | g.241233.CDS.2472 | -
Pyridoxine 5-Phosphate Oxidase | O2 + Pyridoxine 5-phosphate -> Hydrogen peroxide + Pyridoxal 5-phosphate | cytosol | - | g.241233.CDS.607 or g.241233.CDS.92 or g.241233.CDS.880 | -

Subsystem: Vitamin B6 metabolism